Organism: Homo sapiens
Category: Metabolite Pathway / Metabolic

Summary:
A triglyceride (TG, triacylglycerol, TAG, or triacylglyceride) is an ester derived from glycerol and three fatty acids. Triglycerides are the main constituents of body fat in humans and other animals, as well as vegetable fat. They are also present in the blood to enable the bidirectional transference of adipose fat and blood glucose from the liver, and are a major component of human skin oils. (Wikipedia) De novo biosynthesis of triglycerides is also known as the phosphatidic acid pathway, and it is mainly associated with the liver and adipose tissue. All membrane-localized enzymes are coloured dark green in the image. First, dihydroxyacetone phosphate (or glycerone phosphate) from glycolysis is used by the cytosolic enzyme glycerol-3-phosphate dehydrogenase [NAD(+)] to synthesize sn-glycerol 3-phosphate. Second, the mitochondrial outer membrane enzyme glycerol-3-phosphate acyltransferase esterifies an acyl-group to the sn-1 position of sn-glycerol 3-phosphate to form 1-acyl-sn-glycerol 3-phosphate (lysophosphatidic acid or LPA). The next three steps are localized to the endoplasmic reticulum membrane. The enzyme 1-acyl-sn-glycerol-3-phosphate acyltransferase converts LPA into phosphatidic acid (1,2-diacyl-sn-glycerol 3-phosphate) by esterifying an acyl-group to the sn-2 position of the glycerol backbone. Next, magnesium-dependent phosphatidate phosphatase catalyzes the conversion of phosphatidic acid into diacylglycerol. Last, the enzyme diacylglycerol O-acyltransferase synthesizes triacylglycerol from diacylglycerol and a fatty acyl-CoA.

Steps:
1. NADH + Dihydroxyacetone phosphate + Hydrogen Ion => NAD + Glycerol 3-phosphate; enzyme: Glycerol-3-phosphate dehydrogenase [NAD(+)], cytoplasmic (GPD1)
2. Eicosanoyl-CoA + Glycerol 3-phosphate => Coenzyme A + LPA(20:0/0:0); enzyme: Glycerol-3-phosphate acyltransferase 1, mitochondrial (GPAM)
3. LPA(20:0/0:0) + Stearoyl-CoA => Coenzyme A + PA(20:0/18:0); enzyme: 1-acyl-sn-glycerol-3-phosphate acyltransferase alpha (AGPAT1)
4. Water + PA(20:0/18:0) => DG(20:0/18:0/0:0) + Phosphate; enzyme: Phosphatidate phosphatase LPIN1 (LPIN1)
5. Isotetracosanoyl-CoA + DG(20:0/18:0/0:0) => Coenzyme A + TG(20:0/18:0/i-24:0); enzyme: Diacylglycerol O-acyltransferase 1 (DGAT1)

Linked pathways:
Glycolysis via Dihydroxyacetone phosphate

Proteins:
Glycerol-3-phosphate acyltransferase 1, mitochondrial (GPAM, Q9HCL2); Glycerol-3-phosphate dehydrogenase [NAD(+)], cytoplasmic (GPD1, P21695); 1-acyl-sn-glycerol-3-phosphate acyltransferase alpha (AGPAT1, Q99943); Diacylglycerol O-acyltransferase 1 (DGAT1, O75907); Phosphatidate phosphatase LPIN1 (LPIN1, Q14693)

Metabolites:
Coenzyme A; DG(20:0/18:0/0:0); Dihydroxyacetone phosphate; Eicosanoyl-CoA; Glycerol 3-phosphate; Hydrogen Ion; Isotetracosanoyl-CoA; LPA(20:0/0:0); NAD; NADH; PA(20:0/18:0); Phosphate; Stearoyl-CoA; TG(20:0/18:0/i-24:0); Water

References:
PMID 18238778, PMID 21873652, PMID 16214399, PMID 8944226, PMID 24549054, PMID 7772607, PMID 14702039, PMID 17974005

Pathway: De Novo Triacylglycerol Biosynthesis TG(20:0/18:0/i-24:0) (SMP0033747, PW034649)